One subsystem of No description (dengxiao01/model_contorl), a genome-scale metabolic model of Lactiplantibacillus plantarum WCFS1: 9 reactions and 13 genes.
The model file names no subsystems; reactions are grouped by the subsystem or pathway that their identifiers have in BiGG, VMH, KEGG or MetaCyc, so a group may be only a fragment of its pathway.

1. mnxr102137, EC 2.1.3.3, 2.1.3.6
   carbamoyl phosphate + L-ornithine ⇌ H(+) + L-citrulline + phosphate  (generic compartment 1)
   Genes: argF;lp_0532

2. mnxr138060, EC 6.3.4.5
   L-aspartate + ATP + L-citrulline ⇌ diphosphate + N-(L-Arginino)succinate + AMP  (generic compartment 1)
   Genes: argG;lp_0775

3. mnxr138059, EC 4.3.2.1
   H(+) + fumarate + L-arginine ⇌ N-(L-Arginino)succinate  (generic compartment 1)
   Genes: argH;lp_0776

4. mnxr95530, EC 1.2.1.38
   N-acetyl-L-glutamate 5-semialdehyde + NADP(+) + phosphate ⇌ N-acetyl-L-glutamyl 5-phosphate + H(+) + NADPH  (generic compartment 1)
   Genes: argC1;lp_0487 or argC2;argC;lp_0528

5. mnxr95256, EC 2.7.2.8
   N-acetyl-L-glutamyl 5-phosphate + ADP ⇌ ATP + N-acetyl-L-glutamate  (generic compartment 1)
   Genes: argB;lp_0530

6. mnxr190531, EC 2.3.1.1, 2.3.1.183, 6.3.4.16
   acetyl-CoA + L-glutamate ⇌ H(+) + CoA + N-acetyl-L-glutamate  (generic compartment 1)
   Genes: argJ;lp_0529

7. mnxr99896, EC 1.2.1.41
   L-glutamate 5-semialdehyde + NADP(+) + phosphate ⇌ L-glutamyl 5-phosphate + H(+) + NADPH  (generic compartment 1)
   Genes: proA;lp_0017

8. mnxr100277, EC 2.7.2.11
   L-glutamyl 5-phosphate + ADP ⇌ ATP + L-glutamate  (generic compartment 1)
   Genes: proB;lp_0016

9. mnxr96485, EC 6.3.4.16, 6.3.5.5
   carbamoyl phosphate + 2 H(+) + 2 ADP + L-glutamate + phosphate ⇌ L-glutamine + 2 ATP + hydrogencarbonate + H2O  (generic compartment 1)
   Genes: pyrAA;lp_2701 or pyrAB;lp_2700 or carA;lp_0527 or carB;lp_0526

Subsystem: Arginine and proline metabolism